KBase model GCF_001558935.1: Methane metabolism
Organism: Citrobacter amalonaticus
3 reactions and 9 genes.
The model file names no subsystems; reactions are grouped by the subsystem or pathway that their identifiers have in BiGG, VMH, KEGG or MetaCyc, so a group may be only a fragment of its pathway.

1. ATP:D-fructose-6-phosphate 1-phosphotransferase (rxn00545_c0), EC 2.7.1.11
   ATP + D-fructose-6-phosphate ⇌ ADP + H+ + D-fructose-1,6-bisphosphate  (cytosol)
   Genes: AL524_RS16425 or (AL524_RS04020 and AL524_RS04350)
   KEGG R00756

2. D-Fructose-1,6-bisphosphate 1-phosphohydrolase (rxn00549_c0), EC 3.1.3.11
   H2O + D-fructose-1,6-bisphosphate → Phosphate + D-fructose-6-phosphate  (cytosol)
   Genes: (AL524_RS22860 and AL524_RS04415) or AL524_RS06180
   KEGG R00762

3. D-fructose-1,6-bisphosphate D-glyceraldehyde-3-phosphate-lyase (glycerone-phosphate-forming) (rxn00786_c0), EC 4.1.2.13
   D-fructose-1,6-bisphosphate ⇌ Glycerone-phosphate + Glyceraldehyde3-phosphate  (cytosol)
   Genes: (AL524_RS21145 and AL524_RS22835) or AL524_RS11640
   KEGG R01068

Genes: AL524_RS16425, AL524_RS04020, AL524_RS04350, AL524_RS22860, AL524_RS04415, AL524_RS06180, AL524_RS21145, AL524_RS22835, AL524_RS11640